# Cardiolipin Biosynthesis CL(18:1(9Z)/20:4(5Z,8Z,11Z,14Z)/22:5(7Z,10Z,13Z,16Z,19Z)/22:6(4Z,7Z,10Z,13Z,16Z,19Z)) (SMP0293142)

Organism: Mus musculus
Category: Metabolite Pathway / Metabolic

## Summary
Cardiolipin (CL) is an important component of the inner mitochondrial membrane where it constitutes about 20% of the total lipid composition. It is essential for the optimal function of numerous enzymes that are involved in mitochondrial energy metabolism (Wikipedia). Cardiolipin biosynthesis occurs mainly in the mitochondria, but there also exists an alternative synthesis route for CDP-diacylglycerol that takes place in the endoplasmic reticulum. This second route may supplement this pathway. All membrane-localized enzymes are coloured dark green in the image. First, dihydroxyacetone phosphate (or glycerone phosphate) from glycolysis is used by the cytosolic enzyme glycerol-3-phosphate dehydrogenase [NAD(+)] to synthesize sn-glycerol 3-phosphate. Second, the mitochondrial outer membrane enzyme glycerol-3-phosphate acyltransferase esterifies an acyl-group to the sn-1 position of sn-glycerol 3-phosphate to form 1-acyl-sn-glycerol 3-phosphate (lysophosphatidic acid or LPA). Third, the enzyme 1-acyl-sn-glycerol-3-phosphate acyltransferase converts LPA into phosphatidic acid (PA or 1,2-diacyl-sn-glycerol 3-phosphate) by esterifying an acyl-group to the sn-2 position of the glycerol backbone. PA is then transferred to the inner mitochondrial membrane to continue cardiolipin synthesis. Fourth, magnesium-dependent phosphatidate cytidylyltransferase catalyzes the conversion of PA into CDP-diacylglycerol. Fifth, CDP-diacylglycerol--glycerol-3-phosphate 3-phosphatidyltransferase synthesizes phosphatidylglycerophosphate (PGP). Sixth, phosphatidylglycerophosphatase and protein-tyrosine phosphatase dephosphorylates PGP to form phosphatidylglycerol (PG). Last, cardiolipin synthase catalyzes the synthesis of cardiolipin by transferring a phosphatidyl group from a second CDP-diacylglycerol to PG. It requires a divalent metal cation cofactor.

## Reactions among these elements
1. Dihydroxyacetone phosphate + NADH => Glycerol 3-phosphate + NAD; catalyst: Glycerol-3-phosphate dehydrogenase [NAD(+)], cytoplasmic (Gpd1)
2. Oleoyl-CoA + Glycerol 3-phosphate => Coenzyme A + LysoPA(18:1(9Z)/0:0); catalyst: Glycerol-3-phosphate acyltransferase (Gpam), glycerol-3-phosphate acyltransferase
3. LysoPA(18:1(9Z)/0:0) + Arachidonyl-CoA => PA(18:1(9Z)/20:4(5Z,8Z,11Z,14Z)) + Coenzyme A; catalyst: 1-Acyl-sn-glycerol-3-phosphate acyltransferase epsilon (Agpat5)
4. Cytidine triphosphate + PA(18:1(9Z)/20:4(5Z,8Z,11Z,14Z)) => Pyrophosphate + CDP-DG(18:1(9Z)/20:4(5Z,8Z,11Z,14Z)); catalyst: Phosphatidate cytidylyltransferase 2 (Cds2)
5. CDP-DG(18:1(9Z)/20:4(5Z,8Z,11Z,14Z)) + Glycerol 3-phosphate => PGP(18:1(9Z)/20:4(5Z,8Z,11Z,14Z)) + Cytidine monophosphate; catalyst: CDP-diacylglycerol--glycerol-3-phosphate 3-phosphatidyltransferase, mitochondrial (Pgs1)

## Proteins
Glycerol-3-phosphate dehydrogenase [NAD(+)], cytoplasmic (Gpd1, P13707); Glycerol-3-phosphate dehydrogenase [NAD(+)], cytoplasmic (Gpd1, Q5DTS5); 1-Acyl-sn-glycerol-3-phosphate acyltransferase epsilon (Agpat5, Q9D1E8); 1-acyl-sn-glycerol-3-phosphate acyltransferase epsilon (Agpat5, Q8CGN6); Phosphatidate cytidylyltransferase 2 (Cds2, Q99L43); Phosphatidate cytidylyltransferase 2 (Cds2, Q6NSU1); CDP-diacylglycerol--glycerol-3-phosphate 3-phosphatidyltransferase, mitochondrial (Pgs1, Q8BHF7); CDP-diacylglycerol--glycerol-3-phosphate 3-phosphatidyltransferase, mitochondrial (Pgs1, Q8R4R7); Phosphatidylglycerophosphatase and protein-tyrosine phosphatase 1 (Ptpmt1, Q66GT5); Phosphatidylglycerophosphatase and protein-tyrosine phosphatase 1 (Ptpmt1, Q9D622); Glycerol-3-phosphate acyltransferase; Cardiolipin synthase

## Genes in the diagram
Gpam, Crls1

## Metabolites
Arachidonyl-CoA; CDP-DG(18:1(9Z)/20:4(5Z,8Z,11Z,14Z)); CDP-DG(22:5(7Z,10Z,13Z,16Z,19Z)/22:6(4Z,7Z,10Z,13Z,16Z,19Z)); Coenzyme A; Cytidine monophosphate; Cytidine triphosphate; Dihydroxyacetone phosphate; Glycerol 3-phosphate; Hydrogen Ion; LysoPA(18:1(9Z)/0:0); NAD; NADH; Oleoyl-CoA; PA(18:1(9Z)/20:4(5Z,8Z,11Z,14Z)); PG(16:0/16:0); PGP(18:1(9Z)/20:4(5Z,8Z,11Z,14Z)); Phosphate; Pyrophosphate; Water

## References
PMID 3027100, PMID 3755721, PMID 3015943, PMID 1721057, PMID 16682971, PMID 16141072